Unconfirmed_Organism:_Genus_species_SEED_model (diCenzo-GC/M14_genome_analyses), a genome-scale metabolic model of an organism or community that the file does not name: subsystems with one or two reactions
The model file names no subsystems; reactions are grouped by the subsystem or pathway that their identifiers have in BiGG, VMH, KEGG or MetaCyc, so a group may be only a fragment of its pathway.

Biosynthesis of siderophore group nonribosomal peptides
1. Isochorismate pyruvate-hydrolase, EC 3.3.2.1
   H2O + Isochorismate → Pyruvate + 2,3-Dihydroxy-2,3-dihydrobenzoate  (cytosol_0)
   Genes: BLJAPNOD_04872 or BLJAPNOD_01973

cyanurate degradation
1. cyanuric acid amidohydrolase, EC 3.5.2.15
   H2O + Cyanuric acid ⇌ CO2 + Biuret  (cytosol_0)
   Genes: CDS_4795 or CDS_1938

Caprolactam degradation
1. cyclohexane 1 2 dione acylhydrolase decyclizing, EC 3.7.1.11
   H+ + 6-Oxohexanoate ⇌ H2O + Cyclohexan-1,2-dione  (cytosol_0)
   Genes: BLJAPNOD_01060
2. Cyclohexylamine:oxygen oxidoreductase (deaminating), EC 1.4.3.12
   H2O + O2 + Cyclohexanamine ⇌ NH3 + H2O2 + Cyclohexanone  (cytosol_0)
   Genes: CDS_3448 or BLJAPNOD_03516

superpathway of purines degradation in plants
1. Guanosine aminohydrolase, EC 3.5.4.15
   H2O + H+ + Guanosine ⇌ NH3 + Xanthosine  (cytosol_0)
   Genes: CDS_3101 or BLJAPNOD_03157

homospermidine biosynthesis
1. Spermidine putrescine 4 aminobutyltransferase propane 1 3 diamine forming, EC 2.5.1.44, 2.5.1.45
   Putrescine + Spermidine ⇌ 1,3-Propanediamine + Homospermidine  (cytosol_0)
   Genes: BLJAPNOD_01959 or BLJAPNOD_01593

glycerol-3-phosphate to cytochrome bo oxidase electron transfer
1. sn glycerol 3 phosphate ubiquinone 8 oxidoreductase, EC 1.1.5.3, 1.1.99.5
   Glycerol-3-phosphate + Ubiquinone-8 → Glycerone-phosphate + Ubiquinol-8  (cytosol_0)
   Genes: BLJAPNOD_00944 or CDS_5837 or BLJAPNOD_06349 or CDS_1993 or CDS_926 or CDS_6263
2. anaerobic glycerol 3 phosphate dehydrogenase, EC 1.1.5.3, 1.1.99.5
   Glycerol-3-phosphate + 2-Demethylmenaquinone 8 → Glycerone-phosphate + 2-Demethylmenaquinol 8  (cytosol_0)
   Genes: CDS_6263 or CDS_926 or CDS_1993 or BLJAPNOD_00944 or BLJAPNOD_06349 or CDS_5837

superpathway of (Kdo)2-lipid A biosynthesis
1. D arabinose 5 phosphate aldose ketose isomerase, EC 5.3.1.13
   D-Arabinose5-phosphate ⇌ D-Ribulose5-phosphate  (cytosol_0)
   Genes: (BLJAPNOD_06302 or BLJAPNOD_00044) or (BLJAPNOD_06707 or BLJAPNOD_04851 or CDS_6621 or CDS_4774)

(aminomethyl)phosphonate degradation
1. diphosphate phosphohydrolase, EC 3.6.1.1
   H2O + PPi → 2 Phosphate + H+  (cytosol_0)
   Genes: CDS_851 or BLJAPNOD_00869

Styrene degradation
1. rxn03717, EC 1.14.12.-
   NADH + O2 + H+ + Styrene ⇌ NAD + Styrene cis-glycol  (cytosol_0)
   Genes: BLJAPNOD_01971 or BLJAPNOD_03832
2. AMID5, EC 3.5.1.4
   H2O + Acrylamide → NH3 + Acrylate  (cytosol_0)
   Genes: BLJAPNOD_01437 or BLJAPNOD_01625

Tropane, piperidine and pyridine alkaloid biosynthesis
1. Putrescine:putrescine 4-aminobutyltransferase (ammonia-forming), EC 2.5.1.44
   2 Putrescine ⇌ NH3 + Homospermidine  (cytosol_0)
   Genes: BLJAPNOD_01959 or BLJAPNOD_01593
2. cocaine benzoylhydrolase, EC 3.1.1.1, 3.1.1.84
   H2O + Cocaine ⇌ H+ + Benzoate + Methyl ecgonine  (cytosol_0)
   Genes: CDS_2364

anaerobic aromatic compound degradation (Thauera aromatica)
1. rxn03872, EC 3.1.2.-, 3.7.1.21
   H2O + 6-Oxo-2-hydroxycyclohexane-1-carboxyl-CoA ⇌ H+ + 3-Hydroxypimelyl-CoA  (cytosol_0)
   Genes: BLJAPNOD_03185 or CDS_3128

iron reduction and absorption
1. Fe2 plus NAD plus oxidoreductase, EC 1.16.1.7
   NAD + H+ + 2 Fe2+ ⇌ NADH + 2 fe3  (cytosol_0)
   Genes: BLJAPNOD_01631

2-deoxy-D-glucose 6-phosphate degradation
1. 2-deoxy-D-gluconate 3-dehydrogenase, EC 1.1.1.125
   NAD + 2-Deoxy-D-gluconate ⇌ NADH + H+ + 3-Dehydro-2-deoxy-D-gluconate  (cytosol_0)
   Genes: BLJAPNOD_04852 or BLJAPNOD_06708

pyruvate fermentation to opines
1. N D 1 carboxyethyl beta alanine NAD plus oxidoreductase beta alanine forming, EC 1.5.1.26
   H2O + NAD + beta-Alanopine ⇌ NADH + Pyruvate + H+ + beta-Alanine  (cytosol_0)
   Genes: BLJAPNOD_03705 or BLJAPNOD_04372 or CDS_6356 or BLJAPNOD_02299 or BLJAPNOD_06442 or BLJAPNOD_02147

Carbon fixation pathways in prokaryotes
1. 3S citryl CoA oxaloacetate lyase acetyl CoA forming, EC 4.1.3.34
   (3S)-Citryl-CoA ⇌ Acetyl-CoA + Oxaloacetate + H+  (cytosol_0)
   Genes: BLJAPNOD_01215
2. Succinate:(acceptor) oxidoreductase, EC 1.3.99.1
   Fumarate + FADH2 → FAD + Succinate + H+  (cytosol_0)
   Genes: BLJAPNOD_00885 or BLJAPNOD_00886 or (unknown gene and (BLJAPNOD_00887 or CDS_869) and BLJAPNOD_00888)

Steroid degradation
1. Cholesterol:oxygen oxidoreductase, EC 1.1.3.6
   O2 + Cholesterol ⇌ H2O2 + Cholestenone  (cytosol_0)
   Genes: CDS_5812

propene degradation
1. 2-(2-(R)-Hydroxypropylthio)ethanesulfonate dehydrogenase, EC 1.1.1.268
   NAD + 2-(R)-Hydroxypropyl-CoM ⇌ NADH + H+ + 2-Oxopropyl-CoM  (cytosol_0)
   Genes: CDS_1698
2. 2-(2-(S)-Hydroxypropylthio)ethanesulfonate dehydrogenase, EC 1.1.1.269
   NAD + 2-(S)-Hydroxypropyl-CoM ⇌ NADH + H+ + 2-Oxopropyl-CoM  (cytosol_0)
   Genes: CDS_5914

poly(ribitol phosphate) wall teichoic acid biosynthesis I (B. subtilis)
1. UDP N acetyl D mannosamine N acetyl beta D glucosaminyldiphosphoundecaprenol beta 1 4 N acetylmannosaminyltransferase, EC 2.4.1.187
   UDP-N-acetyl-D-mannosamine + Undecaprenyl diphospho N-acetyl-glucosamine ⇌ UDP + N-Acetyl-beta-D-mannosaminyl-1,4-N-acetyl-D- glucosaminyldiphosphoundecaprenol  (cytosol_0)
   Genes: BLJAPNOD_04030

Cyanoamino acid metabolism
1. (5-Glutamyl)-peptide:amino-acid 5-glutamyltransferase, EC 2.3.2.2
   L-Glutamate + L-3-Cyanoalanine ⇌ H2O + gamma-Glutamyl-beta-cyanoalanine  (cytosol_0)
   Genes: BLJAPNOD_01551 or CDS_1521
2. (Z)-phenylacetaldehyde-oxime hydro-lyase, EC 4.99.1.7
   (Z)-Phenylacetaldehyde oxime ⇌ H2O + Benzyl cyanide  (cytosol_0)
   Genes: CDS_5847 or BLJAPNOD_05932 or BLJAPNOD_03486

fructan biosynthesis
1. sucrose sucrose 1 beta D fructosyltransferase, EC 2.4.1.99
   2 Sucrose ⇌ D-Glucose + 1F-beta-D-Fructosylsucrose  (cytosol_0)
   Genes: CDS_34 or BLJAPNOD_00036

Steroid hormone biosynthesis
1. 3beta-Hydroxyandrost-5-en-17-one 3-sulfate sulfohydrolase, EC 3.1.6.2
   H2O + Dehydroepiandrosterone sulfate ⇌ Sulfate + H+ + DHA  (cytosol_0)
   Genes: CDS_2232 or BLJAPNOD_04842 or BLJAPNOD_03724 or CDS_3655

citrate lyase activation
1. ATP 3 dephospho CoA 5 triphosphoribosyltransferase, EC 2.4.2.52, 2.7.8.25
   ATP + Dephospho-CoA ⇌ Adenine + 2'-(5''-triphosphoribosyl)-3'-dephospho-CoA  (cytosol_0)
   Genes: BLJAPNOD_00548 or CDS_538

catechol degradation to beta-ketoadipate
1. 2,5-Dihydro-5-oxofuran-2-acetate lyase (decyclizing), EC 5.5.1.1
   Muconolactone ⇌ H+ + cis,cis-Muconate  (cytosol_0)
   Genes: BLJAPNOD_04189
2. 5 oxo 2 5 dihydrofuran 2 acetate delta3 delat2 isomerase, EC 5.3.3.4
   Muconolactone ⇌ 3-oxoadipate-enol-lactone  (cytosol_0)
   Genes: BLJAPNOD_04188

superpathway of phospholipid biosynthesis I (bacteria)
1. acyl CoA sn glycerol 3 phosphate 1 O acyltransferase, EC 2.3.1.15
   Glycerol-3-phosphate + strcoa → CoA + 1-octadecanoyl-sn-glycerol 3-phosphate  (cytosol_0)
   Genes: CDS_3228 or (BLJAPNOD_03382 and BLJAPNOD_03289)

Clavulanic acid biosynthesis
1. rxn03762, EC 2.5.1.66
   L-Arginine + Glyceraldehyde3-phosphate ⇌ Phosphate + H+ + L-N2-(2-Carboxyethyl)arginine  (cytosol_0)
   Genes: CDS_31 or BLJAPNOD_00032

Monoterpenoid biosynthesis
1. (-)-menthone,NADPH:oxygen oxidoreductase, EC 1.14.13.105
   NADPH + O2 + H+ + l-Menthone ⇌ H2O + NADP + Mentholactone  (cytosol_0)
   Genes: CDS_5619 or CDS_4350 or CDS_4343
2. geranyl-diphosphate diphosphate-lyase [(3R)-linalool-forming], EC 4.2.3.26
   H2O + Geranyldiphosphate ⇌ PPi + H+ + Linalool  (cytosol_0)
   Genes: CDS_513 or BLJAPNOD_00523

acetyl-CoA fermentation to butanoate II
1. (S)-3-Hydroxybutanoyl-CoA:NADP+ oxidoreductase, EC 1.1.1.157, 1.1.1.36
   NADP + 3-Hydroxybutanoyl-CoA ⇌ NADPH + 2 H+ + Acetoacetyl-CoA  (cytosol_0)
   Genes: BLJAPNOD_01410

rutin degradation
1. quercetin:oxygen 2,3-oxidoreductase (decyclizing), EC 1.13.11.24
   O2 + H+ + Quercetin ⇌ CO + 2-Protocatechoylphloroglucinolcarboxylate  (cytosol_0)
   Genes: CDS_3748 or CDS_4472

succinoglycan biosynthesis
1. UDP galactose:undecaprenyl-phosphate galactose phosphotransferase, EC 2.7.8.6
   UDP-galactose + Undecaprenylphosphate ⇌ UMP + alpha-D-Galactosyl-diphosphoundecaprenol  (cytosol_0)
   Genes: BLJAPNOD_04410 or BLJAPNOD_06858

Indole alkaloid biosynthesis
1. S Adenosyl L methionine 16 methoxy 2 3 dihydro 3 hydroxytabersonine N methyltransferase, EC 2.1.1.99
   S-Adenosyl-L-methionine + 16-Methoxy-2,3-dihydro-3-hydroxytabersonine ⇌ S-Adenosyl-homocysteine + H+ + Deacetoxyvindoline  (cytosol_0)
   Genes: BLJAPNOD_06280 or BLJAPNOD_02114 or CDS_6194 or CDS_2077
2. 17-O-acetylnorajmaline O-acetylhydrolase, EC 3.1.1.80
   H2O + 17-O-Acetylnorajmaline ⇌ Acetate + H+ + Norajmaline  (cytosol_0)
   Genes: CDS_1957

D-Arginine and D-ornithine metabolism
1. ornithine racemase, EC 5.1.1.10, 5.1.1.12, 5.1.1.9
   Ornithine ⇌ D-Ornithine  (cytosol_0)
   Genes: BLJAPNOD_00087 or BLJAPNOD_06799
2. arginine racemase, EC 5.1.1.9
   L-Arginine ⇌ D-Arginine  (cytosol_0)
   Genes: BLJAPNOD_00087 or BLJAPNOD_06799

Selenocompound metabolism
1. selenophosphate L seryl tRNASec selenium transferase, EC 2.9.1.1
   H+ + Selenophosphate + L-Seryl-tRNA(Sec) ⇌ Phosphate + L-Selenocysteinyl-tRNA(Sec)  (cytosol_0)
   Genes: BLJAPNOD_04808 or CDS_4983

superoxide radicals degradation
1. Superoxide:superoxide oxidoreductase, EC 1.15.1.1
   2 H+ + 2 O2- → O2 + H2O2  (cytosol_0)
   Genes: (BLJAPNOD_03677 or BLJAPNOD_06084 or CDS_5998) or CDS_3608

superpathway of chorismate metabolism
1. GTP 7,8-8,9-dihydrolase, EC 3.5.4.16
   H2O + GTP → Formate + H+ + 7,8-Dihydroneopterin 3'-triphosphate  (cytosol_0)
   Genes: BLJAPNOD_03156 or (BLJAPNOD_05043 or CDS_1773 or BLJAPNOD_01805 or CDS_4304 or BLJAPNOD_04379 or BLJAPNOD_04621 or CDS_4302 or CDS_4965 or BLJAPNOD_04377)
2. 1,4-dihydroxy-2-naphthoate octaprenyltransferase, EC 2.5.1.74
   1-4-Dihydroxy-2-naphthoate + Farnesylfarnesylgeraniol → PPi + CO2 + 2-Demethylmenaquinol 8  (cytosol_0)
   Genes: unknown gene

choline-O-sulfate degradation
1. Choline sulfate sulfohydrolase, EC 3.1.6.6
   H2O + Choline sulfate → Sulfate + H+ + Choline  (cytosol_0)
   Genes: CDS_3655 or CDS_2232 or BLJAPNOD_04842 or BLJAPNOD_03724

homoglutathione biosynthesis
1. gamma-L-Glutamyl-L-cysteine:beta-alanine ligase (ADP-forming), EC 6.3.2.23
   ATP + beta-Alanine + gamma-Glutamylcysteine ⇌ ADP + Phosphate + H+ + gamma-L-Glutamyl-L-cysteinyl-beta-alanine  (cytosol_0)
   Genes: CDS_5719

Diterpenoid biosynthesis
1. Taxa 420 11 dien 5alpha ol NADPH oxygen oxidoreductase 13alpha hyroxylating, EC 1.14.13.77
   NADPH + O2 + H+ + Taxa-4(20),11(12)-dien-5alpha-ol ⇌ H2O + NADP + Taxa-4(20),11(12)-dien-5alpha,13alpha-diol  (cytosol_0)
   Genes: BLJAPNOD_06595

rubber biosynthesis
1. Farnesyl diphosphate Isopentenyl diphosphate farnesyl cistransferase, EC 2.5.1.-
   Isopentenyldiphosphate + Farnesyldiphosphate → PPi + H+ + trans,trans,cis-Geranylgeranyl diphosphate  (cytosol_0)
   Genes: BLJAPNOD_03055

sophoraflavanone G biosynthesis
1. dimethylallyl-diphosphate:leachianone-G 2''-dimethylallyltransferase, EC 2.5.1.71
   DMAPP + Leachianone G ⇌ PPi + H+ + Sophoraflavanone G  (cytosol_0)
   Genes: CDS_2119 or BLJAPNOD_02157

colanic acid building blocks biosynthesis
1. rxn04865, EC 1.1.1.271, 5.-.-.-
   GDP-4-dehydro-D-rhamnose ⇌ GDP-4-keto-6-L-deoxygalactose  (cytosol_0)
   Genes: CDS_1271 or CDS_6670 or CDS_1489

glycerol degradation V
1. Phosphoenolpyruvate:glycerone phosphotransferase, EC 2.7.1.121
   Phosphoenolpyruvate + Glycerone ⇌ Pyruvate + Glycerone-phosphate  (cytosol_0)
   Genes: BLJAPNOD_04905 or BLJAPNOD_04905 or BLJAPNOD_04904 or BLJAPNOD_04906 or BLJAPNOD_04909

D-galacturonate degradation II
1. D galacturonate NAD plus 1 oxidoreductase, EC 1.1.1.203
   H2O + NAD + D-Galacturonate ⇌ NADH + 2 H+ + D-Mucic acid  (cytosol_0)
   Genes: CDS_6620 or CDS_4260

formaldehyde oxidation II (glutathione-dependent)
1. S-(hydroxymethyl)glutathione:NADP+ oxidoreductase, EC 1.1.1.284
   NADP + S-(Hydroxymethyl)glutathione ⇌ NADPH + H+ + S-Formylglutathione  (cytosol_0)
   Genes: BLJAPNOD_03182 or CDS_3125

heterolactic fermentation
1. rxn11040, EC 1.1.1.343, 1.1.1.44
   NAD + 6-Phospho-D-gluconate ⇌ NADH + CO2 + D-Ribulose5-phosphate  (cytosol_0)
   Genes: BLJAPNOD_02526

superpathway of phospholipid biosynthesis II (plants)
1. CTP:N-methylethanolamine-phosphate cytidylyltransferase, EC 2.7.7.57
   CTP + N-Methylethanolamine phosphate ⇌ PPi + CDP-N-methylethanolamine  (cytosol_0)
   Genes: BLJAPNOD_03103

ATP biosynthesis
1. F1 ATPase, EC 3.6.3.14, 7.1.2.2
   ADP [cytosol_0] + Phosphate [cytosol_0] + 4 H+ [extracellular_0] ⇌ H2O [cytosol_0] + ATP [cytosol_0] + 3 H+ [cytosol_0]
   Genes: unknown gene and (BLJAPNOD_03871 or CDS_3799) and BLJAPNOD_00912 and unknown gene and BLJAPNOD_00915 and BLJAPNOD_00913 and (BLJAPNOD_00916 or CDS_898) and (CDS_896 or BLJAPNOD_00914) and unknown gene

Isoflavonoid biosynthesis
1. 2'-hydroxy-2,3-dihydrodaidzein:NADP+ 2-oxidoreductase, EC 1.3.1.51
   NADP + 2'-Hydroxydihydrodaidzein ⇌ NADPH + H+ + 2'-Hydroxydaidzein  (cytosol_0)
   Genes: CDS_1056

adenosylcobalamin biosynthesis II (aerobic)
1. S-adenosyl-L-methionine:uroporphyrinogen-III C-methyltransferase, EC 2.1.1.107
   S-Adenosyl-L-methionine + UroporphyrinogenIII ⇌ S-Adenosyl-homocysteine + H+ + Precorrin 1  (cytosol_0)
   Genes: BLJAPNOD_02497 or BLJAPNOD_04226 or BLJAPNOD_03091
2. S-adenosyl-L-methionine:precorrin-1 C-methyltransferase, EC 2.1.1.107
   S-Adenosyl-L-methionine + Precorrin 1 ⇌ S-Adenosyl-homocysteine + Precorrin 2  (cytosol_0)
   Genes: BLJAPNOD_04226 or BLJAPNOD_03091 or BLJAPNOD_02497

Ethylbenzene degradation
1. rxn03740, EC 1.14.12.-
   NADH + O2 + H+ + Ethylenzene ⇌ NAD + cis-1,2-Dihydro-3-ethylcatechol  (cytosol_0)
   Genes: BLJAPNOD_01971 or BLJAPNOD_03832

Penicillin and cephalosporin biosynthesis
1. Penicillin hydrolase, EC 3.5.2.6
   H2O + Penam ⇌ H+ + Penicilloic acid  (cytosol_0)
   Genes: BLJAPNOD_03667 or BLJAPNOD_06037
2. Cephalosporin-C acetylhdrolase, EC 3.1.1.41
   H2O + Cephalosporin C ⇌ Acetate + H+ + Deacetylcephalosporin C  (cytosol_0)
   Genes: CDS_3868

L-isoleucine degradation II
1. (3S)-3-Methyl-2-oxopentanoate carboxy-lyase, EC 4.1.1.72
   H+ + 3MOP ⇌ CO2 + 2-Methylbutanal  (cytosol_0)
   Genes: BLJAPNOD_06094

L-carnitine degradation II
1. Carnitine:NAD+ 3-oxidoreductase, EC 1.1.1.108
   NAD + Carnitine ⇌ NADH + H+ + 3-Dehydrocarnitine  (cytosol_0)
   Genes: BLJAPNOD_02004

aerobic respiration I (cytochrome c)
1. dihydronicotinamide adenine dinucleotide coenzyme Q reductase, EC 1.6.5.2, 1.6.5.3, 1.6.5.9
   NADH + H+ + Ubiquinone-8 → NAD + Ubiquinol-8  (cytosol_0)
   Genes: BLJAPNOD_02211 or CDS_1486
2. fumarate reductase complex ie FRD involved in anaerobic respiration repressed in aerobic respiration, EC 1.3.5.1, 1.3.99.1
   Succinate + Ubiquinone-8 ⇌ Fumarate + Ubiquinol-8  (cytosol_0)
   Genes: (BLJAPNOD_00887 or CDS_869) or unknown genes and BLJAPNOD_00886 and BLJAPNOD_00885 and unknown genes or ((BLJAPNOD_00887 or CDS_869) and BLJAPNOD_00888)

dibenzothiophene desulfurization
1. 2'-hydroxybiphenyl-2-sulfinate sulfohydrolase, EC 3.13.1.3
   H2O + 2'-Hydroxybiphenyl-2-sulfinate ⇌ Sulfite + 2-Biphenylol  (cytosol_0)
   Genes: CDS_3947 or CDS_1771

lactose degradation II
1. 3-Ketolactose galactohydrolase, EC 3.2.1.23
   H2O + 3-Ketolactose ⇌ beta-D-Glucose + 3-Keto-beta-D-galactose  (cytosol_0)
   Genes: BLJAPNOD_04172 or CDS_5968 or CDS_4098

Synthesis and degradation of ketone bodies
1. 3 Hydroxybutanoate NAD plus oxidoreductase, EC 1.1.1.30
   NAD + (R)-3-Hydroxybutanoate ⇌ NADH + H+ + Acetoacetate  (cytosol_0)
   Genes: BLJAPNOD_01790 or CDS_39 or CDS_1758 or BLJAPNOD_06795
2. S 3 hydroxy 3 methylglutaryl CoA acetoacetate lyase acetyl CoA forming, EC 4.1.3.4
   HMG-CoA ⇌ Acetyl-CoA + Acetoacetate  (cytosol_0)
   Genes: BLJAPNOD_04529

L-carnitine degradation I
1. Carnityl-CoA dehydratse, EC 4.2.1.-, 4.2.1.149
   Carnitinyl-CoA ⇌ H2O + crotonobetainyl-CoA  (cytosol_0)
   Genes: CDS_4041 or CDS_1965

C5-Branched dibasic acid metabolism
1. propanoyl CoA glyoxylate C propanoyltransferase thioester hydrolysing 2 carboxyethyl forming, EC 2.3.3.11
   CoA + H+ + 2-Hydroxyglutarate ⇌ H2O + Glyoxalate + Propionyl-CoA  (cytosol_0)
   Genes: BLJAPNOD_05763 or CDS_5681
2. 3S citramalyl CoA hydro lyase itaconyl CoA forming, EC 4.2.1.56
   L-Citramalyl-CoA ⇌ H2O + Itaconyl-CoA  (cytosol_0)
   Genes: BLJAPNOD_03883

Metabolism of xenobiotics by cytochrome P450
1. Trichloroethanol:NAD+ oxidoreductase, EC 1.1.1.1
   NADH + H+ + Chloral hydrate ⇌ H2O + NAD + Trichloroethanol  (cytosol_0)
   Genes: BLJAPNOD_02048 or CDS_3869 or CDS_3611 or BLJAPNOD_03941 or BLJAPNOD_01679 or BLJAPNOD_06267 or BLJAPNOD_06103 or BLJAPNOD_03680 or BLJAPNOD_02508 or BLJAPNOD_01367

Glycosphingolipid biosynthesis - ganglio series
1. CMP N acetylneuraminate alpha N acetylneuraminyl 2 3 beta D galactoside alpha 2 8 N acetylneuraminyltransferase, EC 2.4.99.8
   CMP-N-acetylneuraminate + GM3 ⇌ CMP + H+ + GD3  (cytosol_0)
   Genes: BLJAPNOD_00710
2. D Galactosyl N acetyl D galactosaminyl N acetylneuraminyl D galactosyl D glucosylceramide galactohydrolase, EC 3.2.1.23
   H2O + GM1 ⇌ Galactose + GM2  (cytosol_0)
   Genes: BLJAPNOD_04172 or CDS_4098 or CDS_5968

L-methionine salvage from L-homocysteine
1. S methylmethionine homocysteine transmethylase, EC 2.1.1.10
   Homocysteine + S-Methyl-L-methionine ⇌ 2 L-Methionine + H+  (cytosol_0)
   Genes: BLJAPNOD_03659

Zeatin biosynthesis
1. 2-Isopentenyl-diphosphate:ATP delta2-isopentenyltransferase, EC 2.5.1.-, 2.5.1.112
   ATP + DMAPP ⇌ PPi + H+ + Isopentenyl-ATP  (cytosol_0)
   Genes: BLJAPNOD_02691 or CDS_2647
2. 2-Isopentenyl-diphosphate:ADP delta2-isopentenyltransferase, EC 2.5.1.-, 2.5.1.112
   ADP + DMAPP ⇌ PPi + H+ + Isopentenyl-ADP  (cytosol_0)
   Genes: CDS_2647 or BLJAPNOD_02691

long-chain fatty acid activation
1. acyl coenzyme A ligase, EC 6.2.1.3
   ATP + CoA + ocdca → PPi + AMP + H+ + strcoa  (cytosol_0)
   Genes: BLJAPNOD_04116 or CDS_3382 or BLJAPNOD_04400 or BLJAPNOD_00132 or CDS_127 or BLJAPNOD_04942 or BLJAPNOD_03450 or BLJAPNOD_05943
2. acyl coenzyme A ligase, EC 6.2.1.3
   ATP + CoA + Myristic acid → PPi + AMP + H+ + Myristoyl-CoA  (cytosol_0)
   Genes: BLJAPNOD_04116 or CDS_3382 or BLJAPNOD_04400 or BLJAPNOD_05943 or BLJAPNOD_00132 or CDS_127 or BLJAPNOD_04942 or BLJAPNOD_03450

L-lysine biosynthesis V
1. rxn04658, EC 1.2.1.-
   NADPH + H+ + N2-Acetyl-L-aminoadipyl-delta-phosphate → NADP + Phosphate + N2-Acetyl-L-aminoadipate semialdehyde  (cytosol_0)
   Genes: BLJAPNOD_00660

L-valine degradation I
1. isobutyryl CoA dehydrogenase, EC 1.3.8.-
   FADH2 + Methacrylyl-CoA → FAD + H+ + Isobutyryl-CoA  (cytosol_0)
   Genes: BLJAPNOD_06210

Sesquiterpenoid and triterpenoid biosynthesis
1. 2E 6E farnesyl diphosphate lyase 3E 6E alpha farnesene forming, EC 4.2.3.46
   Farnesyldiphosphate ⇌ PPi + H+ + alpha-Farnesene  (cytosol_0)
   Genes: CDS_3726 or BLJAPNOD_03797

superpathway of cytosolic glycolysis (plants), pyruvate dehydrogenase and TCA cycle
1. 2 Oxoglutarate dehydrogenase complex, EC 1.2.1.M9, 1.2.4.2, 1.8.1.4
   NAD + CoA + 2-Oxoglutarate ⇌ NADH + CO2 + Succinyl-CoA  (cytosol_0)
   Genes: (BLJAPNOD_00894 or CDS_876) or BLJAPNOD_00901 or BLJAPNOD_00895

superpathway of histidine, purine, and pyrimidine biosynthesis
1. S dihydroorotate quinone oxidoreductase, EC 1.3.3.1, 1.3.5.2
   S-Dihydroorotate + Ubiquinone-8 → Orotate + Ubiquinol-8  (cytosol_0)
   Genes: BLJAPNOD_00069

pentose phosphate pathway (oxidative branch) I
1. D glucose 6 phosphate NADP plus 1 oxidoreductase, EC 1.1.1.363, 1.1.1.49
   NADP + D-glucose-6-phosphate ⇌ NADPH + H+ + 6-phospho-D-glucono-1-5-lactone  (cytosol_0)
   Genes: BLJAPNOD_04015 or CDS_3941

sorbitol biosynthesis II
1. D-Glucose:D-fructose oxidoreductase, EC 1.1.99.28
   D-Glucose + D-Fructose ⇌ Gluconolactone + Sorbitol  (cytosol_0)
   Genes: BLJAPNOD_00675

2'-deoxymugineic acid phytosiderophore biosynthesis
1. S adenosyl L methionine S adenosyl L methionine 3 amino 3 carboxypropyltransferase, EC 2.5.1.43
   3 S-Adenosyl-L-methionine ⇌ 4 H+ + 3 5-Methylthioadenosine + Nicotianamine  (cytosol_0)
   Genes: BLJAPNOD_00288

Lipid A-core biosynthesis (E. coli K-12)
1. heptosyltransferase I (LPS core synthesis), EC 2.4.-.-
   ADP-L-glycero-D-manno-heptose + 3 H+ + kdo2-lipid a → ADP + heptosyl-kdo2-lipidA  (cytosol_0)
   Genes: unknown gene
2. heptosyltransferase II (LPS core synthesis), EC 2.-.-.-
   ADP-L-glycero-D-manno-heptose + heptosyl-kdo2-lipidA → heptosyl-heptosyl-kdo2-lipidA + ADP  (cytosol_0)
   Genes: unknown gene

L-lysine biosynthesis I
1. L Aspartate 4 semialdehyde hydro lyase adding pyruvate and cyclizing, EC 4.2.1.52
   L-Aspartate4-semialdehyde + Pyruvate → Dihydrodipicolinate + 2 H2O + H+  (cytosol_0)
   Genes: unknown gene